One subsystem of AGORA2 Streptococcus agalactiae GB00651, a genome-scale metabolic model of Streptococcus agalactiae GB00651, version 2.01: 28 reactions and 27 genes.

1. 4-amino-4-deoxychorismate synthase, EC 2.6.1.85
   chorismate + L-glutamine => 4-amino-4-deoxychorismate + L-glutamate  (cytosol)
   Genes: 1154926.3.1566_21.peg or 1154926.3.1706_22.peg

2. 4-aminobenzoate synthase, EC 4.1.3.38
   4-amino-4-deoxychorismate => 4-Aminobenzoate + H+ + Pyruvate  (cytosol)
   Genes: 1154926.3.1706_22.peg

3. dihydropteroate synthase, EC 2.5.1.15
   2-Amino-4-hydroxy-6-hydroxymethyl-7,8-dihydropteridine + 4-Aminobenzoate => Dihydropteroate + H2O  (cytosol)
   Genes: (SAG0335_RS112405 or folP [WP_000690157.1]) or aroA [WP_000772014.1]

4. dihydrofolate synthase, EC 6.3.2.12
   ATP + Dihydropteroate + L-glutamate => ADP + 7,8-Dihydrofolate + H+ + phosphate  (cytosol)
   Genes: 1154926.3.1780_11_19.peg

5. dihydrofolate reductase, EC 1.5.1.3
   7,8-Dihydrofolate + NADP+ <=> Folate + NADPH  (cytosol)
   Genes: QOR44_RS06445 [WP_000166043.1] or WP_000358401.1 or SAG0335_RS112065

6. Dihydrofolate Reductase, EC 1.5.1.3
   7,8-Dihydrofolate + H+ + NADPH <=> NADP+ + 5,6,7,8-Tetrahydrofolate  (cytosol)
   Genes: 1154926.3.1852_12.peg

7. 5-Formyltetrahydrofolate:L-glutamate N-formiminotransferase
   5-formyltetrahydrofolate(2-) + L-glutamate <=> H+ + N-Formyl-L-glutamate + 5,6,7,8-Tetrahydrofolate  (cytosol)
   Genes: SAG0335_RS118325 or fmt [WP_000163893.1]

8. TetrahydrofolateL-glutamate gamma-ligase (ADP-forming), EC 6.3.2.17
   ATP + L-glutamate + 5,6,7,8-Tetrahydrofolate => ADP + H+ + phosphate + Tetrahydrofolyl-[Glu](2)  (cytosol)
   Genes: 1154926.3.1780_11_19.peg

9. Formate-Tetrahydrofolate Ligase, EC 6.3.2.17
   ATP + Formate + 5,6,7,8-Tetrahydrofolate => 10-Formyltetrahydrofolate + ADP + phosphate  (cytosol)
   Genes: WP_000845309.1 or SAG0335_RS112125

10. Folylpolyglutamate Synthetase (10Fthf), EC 6.3.2.17
   10-Formyltetrahydrofolate + ATP + 4 L-glutamate => 10-formyltetrahydrofolate-[Glu](5) + ADP + 3 H2O + H+ + phosphate  (cytosol)
   Genes: (SAG0335_RS112415 or WP_000222113.1) and SAG0335_RS112415

11. Methenyltetrahydrofolate Cyclohydrolase, EC 3.5.4.9
   H2O + 5,10-Methenyltetrahydrofolate <=> 10-Formyltetrahydrofolate + H+  (cytosol)
   Genes: (WP_000845309.1 or SAG0335_RS112125) or (SAG0335_RS113635 and SAG0335_RS113635)

12. Glutamate formiminotransferase (EC 2.1.2.5) @ Glutamate formyltransferase
   5-Formiminotetrahydrofolate + L-glutamate <=> N-Formimidoyl-L-glutamate + H+ + 5,6,7,8-Tetrahydrofolate  (cytosol)
   Genes: fmt [WP_000163893.1] or SAG0335_RS118325

13. Glycine Cleavage System, EC 2.1.2.10
   Glycine + NAD+ + 5,6,7,8-Tetrahydrofolate => CO2 + 5,10-Methylenetetrahydrofolate + NADH + Ammonium  (cytosol)
   Genes: WP_000685111.1 or SAG0335_RS119165

14. methylenetetrahydrofolate reductase NADPH2, EC 1.5.1.20
   5-Methyltetrahydrofolate + NADP+ <=> 2 H+ + 5,10-Methylenetetrahydrofolate + NADPH  (cytosol)
   Genes: SAG0335_RS115780

15. Methylenetetrahydrofolate Dehydrogenase (NADP), EC 1.5.1.5
   5,10-Methylenetetrahydrofolate + NADP+ <=> 5,10-Methenyltetrahydrofolate + NADPH  (cytosol)
   Genes: SAG0335_RS113635 and SAG0335_RS113635

16. aminomethyltransferase
   5-formyltetrahydrofolate(2-) + H+ <=> H2O + 5,10-Methenyltetrahydrofolate  (cytosol)
   Genes: SAG0335_RS119165 or WP_000685111.1

17. rxn03005
   N2-Formyl-N1-(5-phospho-D-ribosyl)glycinamide + 2 H+ + 5,6,7,8-Tetrahydrofolate <=> N1-(5-Phospho-D-ribosyl)glycinamide + H2O + 5,10-Methenyltetrahydrofolate  (cytosol)
   Genes: SAG0335_RS119165 or WP_000685111.1

18. dihydropteroate synthase, EC 2.5.1.15
   2-Amino-4-hydroxy-6-hydroxymethyl-7,8-dihydropteridine diphosphate + 4-Aminobenzoate => Dihydropteroate + Diphosphate  (cytosol)
   Genes: 1154926.3.1782.peg

19. Meso-diaminopimelate D-dehydrogenase, EC 1.4.1.16
   meso-2,6-Diaminoheptanedioate + H2O + NADP+ <=> H+ + L-2-Amino-6-oxopimelate + NADPH + Ammonium  (cytosol)
   Genes: WP_000200435.1

20. Dihydroneopterin triphosphate pyrophosphatase, EC 3.6.1.-
   7,8-dihydroneopterin 3-triphosphate(4-) + H2O => Dihydroneopterin monophosphate + H+ + Diphosphate  (cytosol)

21. Dihydroneopterin monophosphate dephosphorylase, EC 3.6.1.-
   Dihydroneopterin monophosphate + H2O => Dihydroneopterin + phosphate  (cytosol)

22. dihydroneopterin aldolase, EC 4.1.2.25
   Dihydroneopterin => 2-Amino-4-hydroxy-6-hydroxymethyl-7,8-dihydropteridine + glycolaldehyde  (cytosol)
   Genes: 1154926.3.1783_7.peg

23. 2-amino-4-hydroxy-6-hydroxymethyldihydropteridine diphosphokinase, EC 2.7.6.3
   2-Amino-4-hydroxy-6-hydroxymethyl-7,8-dihydropteridine + ATP => 2-Amino-4-hydroxy-6-hydroxymethyl-7,8-dihydropteridine diphosphate + AMP + H+  (cytosol)
   Genes: 1154926.3.1784.peg

24. 5-Formethyltetrahydrofolate Cyclo-Ligase, EC 6.3.3.2
   5-formyltetrahydrofolate(2-) + ATP => ADP + 5,10-Methenyltetrahydrofolate + phosphate  (cytosol)
   Genes: WP_000412413.1 or SAG0335_RS117750

25. GTP 7, 8-8, 9-Dihydrolase, EC 3.5.4.16
   GTP + H2O => Formamidopyrimidine nucleoside triphosphate  (cytosol)
   Genes: SAG0335_RS112410

26. Formamidopyrimidine Nucleoside Triphosphate 7, 8-8, 9-Dihydrolase, EC 3.5.4.16
   Formamidopyrimidine nucleoside triphosphate + H2O => 2,5-Diaminopyrimidine nucleoside triphosphate + Formate + H+  (cytosol)
   Genes: SAG0335_RS112410

27. GTP 7, 8-8, 9-Dihydrolase, EC 3.5.4.16
   2,5-Diaminopyrimidine nucleoside triphosphate => 2,5-Diamino-6-(5-triphosphoryl-3,4-trihydroxy-2-oxopentyl)- amino-4-oxopyrimidine  (cytosol)
   Genes: SAG0335_RS112410

28. 2-Amino-4-Hydroxy-6- (Erythro-1, 2, 3-Trihydroxypropyl) Dihydropteridine Triphosphate 7, 8-8, 9-Dihydrolase, EC 3.5.4.16
   7,8-dihydroneopterin 3-triphosphate(4-) + H2O => 2,5-Diamino-6-(5-triphosphoryl-3,4-trihydroxy-2-oxopentyl)- amino-4-oxopyrimidine  (cytosol)
   Genes: SAG0335_RS112410

Genes: SAG0335_RS118325, fmt, 1154926.3.1706_22.peg, 1154926.3.1566_21.peg, WP_000200435.1, QOR44_RS06445, WP_000358401.1, SAG0335_RS112065, 1154926.3.1852_12.peg, 1154926.3.1780_11_19.peg, 1154926.3.1783_7.peg, SAG0335_RS112405, folP, aroA, 1154926.3.1782.peg, SAG0335_RS119165, WP_000685111.1, SAG0335_RS112415, WP_000222113.1, WP_000412413.1, SAG0335_RS117750, WP_000845309.1, SAG0335_RS112125, 1154926.3.1784.peg, SAG0335_RS115780, SAG0335_RS113635, SAG0335_RS112410

Subsystem: Folate metabolism